A KEGG organism pathway
Organism: Microterricola viridarii (Prokaryotes > Bacteria > Actinomycetota > Microterricola)
Projected from a reference pathway through KEGG orthologs, so not all of it need apply to this organism.

## Reaction sequence 1 (genes listed for only part of it)
(1) Catechol => 2-Hydroxymuconate semialdehyde. Catechol + Oxygen <=> 2-Hydroxymuconate semialdehyde (R00816, EC 1.13.11.2). Catalysed by catechol 2,3-dioxygenase: AWU67_04145, AWU67_16420.
(2) 2-Hydroxymuconate semialdehyde => 2-Hydroxymuconate. 2-Hydroxymuconate semialdehyde + NAD+ + H2O <=> 2-Hydroxymuconate + NADH + H+ (R02762, EC 1.2.1.85). Catalysed by aminomuconate-semialdehyde/2-hydroxymuconate-6-semialdehyde dehydrogenase: AWU67_16670.
(3) 2-Hydroxymuconate => gamma-Oxalocrotonate. Reaction R03966. No gene is listed for this step.
(4) gamma-Oxalocrotonate => 2-Hydroxy-2,4-pentadienoate. gamma-Oxalocrotonate <=> 2-Hydroxy-2,4-pentadienoate + CO2 (R02602, EC 4.1.1.77). Catalysed by 2-oxo-3-hexenedioate decarboxylase: AWU67_16690.
(5) 2-Hydroxy-2,4-pentadienoate => 4-Hydroxy-2-oxopentanoate. 2-Hydroxy-2,4-pentadienoate + H2O <=> 4-Hydroxy-2-oxopentanoate (R02601, EC 4.2.1.80). Catalysed by 2-keto-4-pentenoate hydratase: AWU67_16675.
(6) 4-Hydroxy-2-oxopentanoate => Pyruvate + Acetaldehyde. Acetaldehyde + Pyruvate <=> 4-Hydroxy-2-oxopentanoate (R00750, EC 4.1.3.39). Catalysed by 4-hydroxy 2-oxovalerate aldolase: AWU67_16685.
(7) Acetaldehyde => Acetyl-CoA. Acetaldehyde + CoA + NAD+ <=> Acetyl-CoA + NADH + H+ (R00228, EC 1.2.1.10). Catalysed by acetaldehyde dehydrogenase: AWU67_16680.
(8) New starting compound: 4-Methylcatechol => 2-Hydroxy-5-methyl-cis,cis-muconic semialdehyde. 4-Methylcatechol + Oxygen <=> 2-Hydroxy-5-methyl-cis,cis-muconic semialdehyde (R05295, EC 1.13.11.2). Catalysed by catechol 2,3-dioxygenase: AWU67_04145, AWU67_16420.
(9) 2-Hydroxy-5-methyl-cis,cis-muconic semialdehyde => 2-Hydroxy-5-methyl-cis,cis-muconate. 2-Hydroxy-5-methyl-cis,cis-muconic semialdehyde + NAD+ + H2O <=> 2-Hydroxy-5-methyl-cis,cis-muconate + NADH + H+ (R05353, EC 1.2.1.85). Catalysed by aminomuconate-semialdehyde/2-hydroxymuconate-6-semialdehyde dehydrogenase: AWU67_16670.
(10) 2-Hydroxy-5-methyl-cis,cis-muconate => 2-Oxo-5-methyl-cis-muconate. Reaction R05389. No gene is listed for this step.
(11) 2-Oxo-5-methyl-cis-muconate => 2-Hydroxy-cis-hex-2,4-dienoate. 2-Oxo-5-methyl-cis-muconate <=> 2-Hydroxy-cis-hex-2,4-dienoate + CO2 (R05374, EC 4.1.1.77). Catalysed by 2-oxo-3-hexenedioate decarboxylase: AWU67_16690.
(12) 2-Hydroxy-cis-hex-2,4-dienoate => 4-Hydroxy-2-oxohexanoic acid. Reaction R05864. No gene is listed for this step.
(13) 4-Hydroxy-2-oxohexanoic acid => Pyruvate + Propanal. Reaction R05298. No gene is listed for this step.
(14) Propanal => Propanoyl-CoA. Reaction R09097. No gene is listed for this step.

## Further reactions
  trans-Cinnamate => cis-3-(3-Carboxyethenyl)-3,5-cyclohexadiene-1,2-diol. trans-Cinnamate + Oxygen + NADH + H+ <=> cis-3-(3-Carboxyethenyl)-3,5-cyclohexadiene-1,2-diol + NAD+ (R06783, EC 1.14.12.19). Catalysed by 3-phenylpropionate/trans-cinnamate dioxygenase ferredoxin reductase component: AWU67_10880, AWU67_11495; 3-phenylpropionate/trans-cinnamate dioxygenase ferredoxin component: AWU67_05565.
  2-Hydroxy-5-carboxymethylmuconate semialdehyde => 5-Carboxymethyl-2-hydroxymuconate. 2-Hydroxy-5-carboxymethylmuconate semialdehyde + NAD+ + H2O <=> 5-Carboxymethyl-2-hydroxymuconate + NADH + H+ (R04418, EC 1.2.1.60). Catalysed by 5-carboxymethyl-2-hydroxymuconic-semialdehyde dehydrogenase: AWU67_11425.
  3-Carboxy-cis,cis-muconate => 2-Carboxy-2,5-dihydro-5-oxofuran-2-acetate. 2-Carboxy-2,5-dihydro-5-oxofuran-2-acetate <=> 3-Carboxy-cis,cis-muconate (R03307, EC 5.5.1.2). Catalysed by 3-carboxy-cis,cis-muconate cycloisomerase: AWU67_03390.
  2-Carboxy-2,5-dihydro-5-oxofuran-2-acetate => 2-Oxo-2,3-dihydrofuran-5-acetate. 2-Carboxy-2,5-dihydro-5-oxofuran-2-acetate <=> 2-Oxo-2,3-dihydrofuran-5-acetate + CO2 (R03470, EC 4.1.1.44). Catalysed by 4-carboxymuconolactone decarboxylase: AWU67_03400, AWU67_07865.
  4-Hydroxybenzoate => 3,4-Dihydroxybenzoate. 4-Hydroxybenzoate + Oxygen + NADPH + H+ <=> 3,4-Dihydroxybenzoate + NADP+ + H2O (R01298, EC 1.14.13.2). Catalysed by p-hydroxybenzoate 3-monooxygenase: AWU67_12300.
  2,3-Dihydroxytoluene => 2-Hydroxy-6-keto-2,4-heptadienoate. 2,3-Dihydroxytoluene + Oxygen <=> 2-Hydroxy-6-keto-2,4-heptadienoate (R04089, EC 1.13.11.2). Catalysed by catechol 2,3-dioxygenase: AWU67_04145, AWU67_16420.
  3-Vinylcatechol => 2-Hydroxy-6-oxoocta-2,4,7-trienoate. 3-Vinylcatechol + Oxygen <=> 2-Hydroxy-6-oxoocta-2,4,7-trienoate (R05404, EC 1.13.11.2). Catalysed by catechol 2,3-dioxygenase: AWU67_04145, AWU67_16420.
  2,4-Dichlorophenol => 3,5-Dichlorocatechol. 2,4-Dichlorophenol + Oxygen + NADPH + H+ <=> 3,5-Dichlorocatechol + NADP+ + H2O (R03997, EC 1.14.13.20). Catalysed by 2,4-dichlorophenol 6-monooxygenase: AWU67_12435, AWU67_12440.
  4-Chlorophenol => 4-Chlorocatechol. 4-Chlorophenol + Oxygen + NADPH + H+ <=> 4-Chlorocatechol + NADP+ + H2O (R05441, EC 1.14.13.20). Catalysed by 2,4-dichlorophenol 6-monooxygenase: AWU67_12435, AWU67_12440.
  Phenylpropanoate => cis-3-(Carboxy-ethyl)-3,5-cyclo-hexadiene-1,2-diol. Phenylpropanoate + Oxygen + NADH + H+ <=> cis-3-(Carboxy-ethyl)-3,5-cyclo-hexadiene-1,2-diol + NAD+ (R06782, EC 1.14.12.19). Catalysed by 3-phenylpropionate/trans-cinnamate dioxygenase ferredoxin reductase component: AWU67_10880, AWU67_11495; 3-phenylpropionate/trans-cinnamate dioxygenase ferredoxin component: AWU67_05565.
  1-Hydroxymethylnaphthalene => 1-Naphthaldehyde. 1-Hydroxymethylnaphthalene + NAD+ <=> 1-Naphthaldehyde + NADH + H+ (R06917, EC 1.1.1.1). Catalysed by alcohol dehydrogenase, propanol-preferring: AWU67_06670.
  (2-Naphthyl)methanol => 2-Naphthaldehyde. (2-Naphthyl)methanol + NAD+ <=> 2-Naphthaldehyde + NADH + H+ (R06927, EC 1.1.1.1). Catalysed by alcohol dehydrogenase, propanol-preferring: AWU67_06670.

The pathway described above: Degradation of aromatic compounds - Microterricola viridarii
KEGG pathway mvd01220
Class: Pathway map

Microorganisms are known to be capable of degrading diverse chemical substances including man-made chemicals in the environment that are mostly aromatic compounds. This diagram illustrates combination patterns of reaction modules for biodegradation of aromatic compounds, consisting of three main types of ring dihydroxylation modules, followed by meta- or ortho-cleavage modules, together with an optional preprocessing module for converting methyl group to carboxyl group on the aromatic ring.
